Pathway: Biosynthesis of nucleotide sugars - Neorickettsia helminthoeca
KEGG pathway nhm01250
Organism: Neorickettsia helminthoeca (Prokaryotes > Bacteria > Alphaproteobacteria > Neorickettsia)
The steps and any description are KEGG's general ones. This genome's genes are matched to them by orthology.
Only part of this genome's gene assignments is listed here.
Class: Pathway map

## UDP-MurNAc biosynthesis, Fru-6P => UDP-MurNAc (module M00995, complete in this genome)
1. D-Fructose 6-phosphate => D-Glucosamine 6-phosphate. L-Glutamine + D-Fructose 6-phosphate <=> L-Glutamate + D-Glucosamine 6-phosphate (R00768, EC 2.6.1.16). Catalysed by glutamine---fructose-6-phosphate transaminase (isomerizing): glmS (NHE_0486).
2. D-Glucosamine 6-phosphate => alpha-D-Glucosamine 1-phosphate. alpha-D-Glucosamine 1-phosphate <=> D-Glucosamine 6-phosphate (R02060, EC 5.4.2.10). Catalysed by phosphoglucosamine mutase: glmM (NHE_0692).
3. alpha-D-Glucosamine 1-phosphate => N-Acetyl-alpha-D-glucosamine 1-phosphate. Acetyl-CoA + alpha-D-Glucosamine 1-phosphate <=> CoA + N-Acetyl-alpha-D-glucosamine 1-phosphate (R05332, EC 2.3.1.157). Catalysed by bifunctional UDP-N-acetylglucosamine pyrophosphorylase / glucosamine-1-phosphate N-acetyltransferase: glmU (NHE_0169).
4. N-Acetyl-alpha-D-glucosamine 1-phosphate => UDP-N-acetyl-alpha-D-glucosamine. UTP + N-Acetyl-alpha-D-glucosamine 1-phosphate <=> Diphosphate + UDP-N-acetyl-alpha-D-glucosamine (R00416, EC 2.7.7.23). Catalysed by bifunctional UDP-N-acetylglucosamine pyrophosphorylase / glucosamine-1-phosphate N-acetyltransferase: glmU.
5. UDP-N-acetyl-alpha-D-glucosamine => UDP-N-acetyl-3-(1-carboxyvinyl)-D-glucosamine. Phosphoenolpyruvate + UDP-N-acetyl-alpha-D-glucosamine <=> UDP-N-acetyl-3-(1-carboxyvinyl)-D-glucosamine + Orthophosphate (R00660, EC 2.5.1.7). Catalysed by UDP-N-acetylglucosamine 1-carboxyvinyltransferase: murA (NHE_0920).
6. UDP-N-acetyl-3-(1-carboxyvinyl)-D-glucosamine => UDP-N-acetylmuramate. UDP-N-acetylmuramate + NAD+ <=> UDP-N-acetyl-3-(1-carboxyvinyl)-D-glucosamine + NADH + H+ (R03191, EC 1.3.1.98). Catalysed by UDP-N-acetylmuramate dehydrogenase: murB (NHE_0571). Alternatively: UDP-N-acetylmuramate + NADP+ <=> UDP-N-acetyl-3-(1-carboxyvinyl)-D-glucosamine + NADPH + H+ (R03192, EC 1.3.1.98). Catalysed by UDP-N-acetylmuramate dehydrogenase: murB.

## Modules complete in this genome
* UDP-GlcNAc biosynthesis, prokaryotes, Fru-6P => UDP-GlcNAc (M00909)
* UDP-MurNAc biosynthesis, Fru-6P => UDP-MurNAc (M00995)
